One subsystem of filtered-Reactions.tbl (DriesClose/Validation-PaRMMoSaHN), a genome-scale metabolic model of an organism or community that the file does not name: 3 reactions and 3 genes.

- MTTL + O-Acetyl-L-homoserine => H+ + L-Methionine + Acetate in the cytosol. O-acetyl-L-homoserine:methanethiol 3-amino-3-carboxypropyltransferase (EC 2.5.1.49), encoded by BPNJPA_09045 or BPNJPA_14750.
- O-Acetyl-L-homoserine + H2S => Acetate + Homocysteine in the cytosol. O-acetyl-L-homoserine:hydrogen sulfide S-(3-amino-3-carboxypropyl)transferase (EC 2.5.1.49), encoded by BPNJPA_09045 or BPNJPA_14750.
- O-Acetyl-L-serine + H2S2O3 + trdrd => H+ + Acetate + L-Cysteine + Sulfite + trdox in the cytosol. O3-acetyl-L-serine:thiosulfate 2-amino-2-carboxyethyltransferase (reducing, L-cysteine-forming) (EC 2.5.1.49), encoded by BPNJPA_09045 or BPNJPA_09560 or BPNJPA_14750.

Genes: BPNJPA_09045, BPNJPA_14750, BPNJPA_09560

Subsystem: S-methyl-5-thio-alpha-D-ribose 1-phosphate degradation II